AGORA2 Escherichia coli 178900: Propanoate metabolism
Organism: Escherichia coli 178900
17 reactions and 33 genes.

1. 2-Hydroxybutyrate:NAD+ Oxidoreductase, EC 1.1.1.27
   2-Hydroxybutyrate + Nicotinamide adenine dinucleotide <=> 2-Oxobutanoate + proton + Nicotinamide adenine dinucleotide - reduced  (cytosol)
   Genes: EC178900_RS21630
   Rhea 36374; KEGG R01000; MetaNetX MNXR94796

2. 2-Oxobutanoate formate lyase, EC 2.3.1.54
   2-Oxobutanoate + Coenzyme A => Formate + Propanoyl-CoA  (cytosol)
   Genes: (EC178900_RS06490 or EC178900_RS19045 or EC178900_RS23640) or EC178900_RS19045
   MetaNetX MNXR3938

3. 2-Methylcitrate Synthase, EC 2.3.3.5
   Water + Oxaloacetate + Propanoyl-CoA => 2-methylcitrate(3-) + Coenzyme A + proton  (cytosol)
   Genes: (WP_001285927.1 or EC178900_RS03935) or EC178900_RS23945
   Rhea 23783; KEGG R00931; MetaNetX MNXR101417

4. 2-methylcitrate dehydratase, EC 4.2.1.79
   2-methylcitrate(3-) => (Z)-but-2-ene-1,2,3-tricarboxylate + Water  (cytosol)
   Genes: WP_001275861.1 or EC178900_RS03940
   MetaNetX MNXR33677

5. 2-methylisocitrate dehydratase, EC 4.2.1.99
   (Z)-but-2-ene-1,2,3-tricarboxylate + Water => (2S,3R)-3-hydroxybutane-1,2,3-tricarboxylate  (cytosol)

6. methylisocitrate lyase, EC 4.1.3.30
   (2S,3R)-3-hydroxybutane-1,2,3-tricarboxylate <=> Pyruvate + Succinate  (cytosol)
   Genes: WP_000052206.1 or EC178900_RS03930
   MetaNetX MNXR3442

7. Malonyl CoA pyruvate carboxytransferase
   Malonyl-CoA + Pyruvate <=> Acetyl-CoA + Oxaloacetate  (cytosol)
   Genes: EC178900_RS25180
   MetaNetX MNXR14578

8. S 2 Methyl 3 oxopropanoyl CoA pyruvate carboxyltransferase
   (S)-methylmalonyl-CoA(5-) + Pyruvate <=> Oxaloacetate + Propanoyl-CoA  (cytosol)
   Genes: EC178900_RS25180
   MetaNetX MNXR84576

9. Propanoyl-CoA:acetyl-CoA C-acyltransferase
   choloyl-CoA(4-) + Propanoyl-CoA <=> 3alpha,7alpha,12alpha-trihydroxy-24-oxo-5beta-cholestan-26-oyl-CoA(4-) + Coenzyme A  (cytosol)
   Genes: EC178900_RS00780 or WP_001335915.1 or EC178900_RS03980

10. Phosphate acetyltransferase, EC 2.3.1.8
   hydrogenphosphate + Propanoyl-CoA => Coenzyme A + Propanoyl phosphate  (cytosol)
   Genes: WP_000086722.1 or EC178900_RS14460
   MetaNetX MNXR4501

11. Propionate kinase, EC 2.7.2.1
   ADP + Propanoyl phosphate <=> ATP + Propionate  (cytosol)
   Genes: (WP_000095707.1 or EC178900_RS14455 or EC178900_RS19050) or (WP_001295545.1 or EC178900_RS19050) or (EC178900_RS19050 or WP_001295545.1)
   MetaNetX MNXR4375

12. Acetate Coenzyme A Ligase (ADP-Forming), EC 6.2.1.13
   ATP + Coenzyme A + Propionate => ADP + hydrogenphosphate + Propanoyl-CoA  (cytosol)
   Genes: (EC178900_RS03945 or WP_001381688.1) and (WP_000078249.1 or EC178900_RS24230)
   MetaNetX MNXR95221

13. Acetyl Coenzyme A Synthase (Propionate), EC 6.2.1.17
   ATP + Coenzyme A + Propionate => AMP + Propanoyl-CoA + Diphosphate  (cytosol)
   Genes: WP_001381688.1 or EC178900_RS03945
   MetaNetX MNXR95222

14. 3-Hydroxypropionate Dehydrogenase, EC 1.1.1.59
   3-hydroxypropionate + Nicotinamide adenine dinucleotide <=> proton + 3-oxopropanoate + Nicotinamide adenine dinucleotide - reduced  (cytosol)
   Genes: EC178900_RS10335
   MetaNetX MNXR161

15. 3-Oxopropanoate:NADP+ oxidoreductase (decarboxylating, CoA-acetylating)
   Coenzyme A + 3-oxopropanoate + Nicotinamide adenine dinucleotide phosphate <=> proton + Malonyl-CoA + Nicotinamide adenine dinucleotide phosphate - reduced  (cytosol)
   Genes: WP_000799956.1 or EC178900_RS20655
   MetaNetX MNXR8994

16. Acetoacetyl Coenzyme A:Acetate Coa-Transferase, EC 6.2.1.16
   Acetoacetate + ATP + Coenzyme A => Acetoacetyl-CoA + AMP + Diphosphate  (cytosol)
   Genes: unknown gene and (WP_001295492.1 or EC178900_RS11805 or EC178900_RS18340)
   Rhea 16120; KEGG R01357; MetaNetX MNXR95136

17. Methylmalonyl-CoA mutase, EC 5.4.99.2
   Succinyl-CoA <=> (R)-methylmalonyl-CoA(5-)  (cytosol)
   Genes: EC178900_RS17630 or WP_000073247.1
   MetaNetX MNXR3604

Genes: EC178900_RS21630, EC178900_RS10335, WP_001295492.1, EC178900_RS11805, EC178900_RS18340, EC178900_RS03945, WP_001381688.1, WP_000078249.1, EC178900_RS24230, EC178900_RS25180, WP_001275861.1, EC178900_RS03940, WP_000052206.1, EC178900_RS03930, WP_001285927.1, EC178900_RS03935, EC178900_RS23945, EC178900_RS17630, WP_000073247.1, WP_000799956.1, EC178900_RS20655, EC178900_RS06490, EC178900_RS19045, EC178900_RS23640, WP_000095707.1, EC178900_RS14455, EC178900_RS19050, WP_001295545.1, EC178900_RS00780, WP_001335915.1, EC178900_RS03980, WP_000086722.1, EC178900_RS14460